One subsystem of SRR9275264.asm1 (Gibbons-Lab/2021_microbiome_course_data), a genome-scale metabolic model of an organism or community that the file does not name: 88 reactions and 67 genes.
The model file names no subsystems; reactions are grouped by the subsystem or pathway that their identifiers have in BiGG, VMH, KEGG or MetaCyc, so a group may be only a fragment of its pathway.

- Chorismate + L-Glutamine => 4-amino-4-deoxychorismate + L-Glutamate in the cytosol. 4-amino-4-deoxychorismate synthase (EC 2.6.1.85), encoded by k141_14_38 or k141_29_53 or (k141_14_38 and k141_29_53). Rhea 11672, 11673; KEGG R01716; MetaNetX MNXR95440.
- 4-amino-4-deoxychorismate => 4-Aminobenzoate + H+ + Pyruvate in the cytosol. 4-aminobenzoate synthase (EC 4.1.3.38), encoded by k141_14_38. Rhea 16201, 16202; KEGG R05553; MetaNetX MNXR95436.
- 4-Aminobenzoate + 6-hydroxymethyl-dihydropterin pyrophosphate => Dihydropteroate + Diphosphate in the cytosol. Dihydropteroate synthase (EC 2.5.1.15), encoded by k141_8_37. Rhea 19949, 19950; KEGG R03067; MetaNetX MNXR140085.
- ATP + Dihydropteroate + L-Glutamate => ADP + 7,8-Dihydrofolate + H+ + Phosphate in the cytosol. Dihydrofolate synthase (EC 6.3.2.12, 6.3.2.17), encoded by k141_51_97. Rhea 23584, 23585; KEGG R02237; MetaNetX MNXR140043.
- 7,8-Dihydrofolate + H+ + NADPH <=> NADP+ + 5,6,7,8-Tetrahydrofolate in the cytosol. Dihydrofolate reductase (EC 1.5.1.3), encoded by k141_8_17 or k141_8_19 or k141_8_37. Rhea 15009, 15010; KEGG R00939; MetaNetX MNXR97401.
- Glyceraldehyde 3-phosphate + H+ + Pyruvate => CO2 + 1-deoxy-D-xylulose 5-phosphate in the cytosol. 1-deoxy-D-xylulose 5-phosphate synthase (EC 2.2.1.7), encoded by k141_37_173. Rhea 12605, 12606; KEGG R05636; MetaNetX MNXR97831.
- 1-deoxy-D-xylulose 5-phosphate + H+ + NADPH => 2-C-methyl-D-erythritol 4-phosphate + NADP+ in the cytosol. 1-deoxy-D-xylulose reductoisomerase (EC 1.1.1.267), encoded by k141_18_32. Rhea 13717, 13718; KEGG R05688; MetaNetX MNXR97830.
- 2-C-methyl-D-erythritol 4-phosphate + CTP + H+ => 4-(cytidine 5'-diphospho)-2-C-methyl-D-erythritol + Diphosphate in the cytosol. 2-C-methyl-D-erythritol 4-phosphate cytidylyltransferase (EC 2.7.7.60), encoded by k141_34_244. Rhea 13429, 13430; KEGG R05633; MetaNetX MNXR96807.
- 4-(cytidine 5'-diphospho)-2-C-methyl-D-erythritol + ATP => 2-phospho-4-(cytidine 5'-diphospho)-2-C-methyl-D-erythritol + ADP + H+ in the cytosol. 4-(cytidine 5'-diphospho)-2-C-methyl-D-erythritol kinase (EC 2.7.1.148), encoded by k141_14_107. Rhea 18437, 18438; KEGG R05634; MetaNetX MNXR96558.
- 2-phospho-4-(cytidine 5'-diphospho)-2-C-methyl-D-erythritol => 2-C-methyl-D-erythritol 2,4-cyclodiphosphate + CMP in the cytosol. 2-C-methyl-D-erythritol 2,4-cyclodiphosphate synthase (EC 4.6.1.12), encoded by k141_37_41. Rhea 23864, 23865; KEGG R05637; MetaNetX MNXR101424.
- 2-C-methyl-D-erythritol 2,4-cyclodiphosphate + NADH => 1-hydroxy-2-methyl-2-(E)-butenyl 4-diphosphate + H2O + NAD+ in the cytosol. 2C-methyl-D-erythritol 2,4 cyclodiphosphate dehydratase, encoded by k141_18_31. MetaNetX MNXR101448.
- 1-hydroxy-2-methyl-2-(E)-butenyl 4-diphosphate + H+ + NADH => Dimethylallyl diphosphate + H2O + NAD+ in the cytosol. 1-hydroxy-2-methyl-2-(E)-butenyl 4-diphosphate reductase (dmpp) (EC 1.17.1.2), encoded by k141_37_35 or k141_51_89. MetaNetX MNXR97524.
- Dimethylallyl diphosphate + Isopentenyl diphosphate => Geranyl diphosphate + Diphosphate in the cytosol. Dimethylallyltranstransferase (EC 2.5.1.1), encoded by k141_51_15. Rhea 22408, 22409; KEGG R01658; MetaNetX MNXR97512.
- Geranyl diphosphate + Isopentenyl diphosphate => Farnesyl diphosphate + Diphosphate in the cytosol. Geranyltranstransferase (EC 2.5.1.10), encoded by k141_18_28 or k141_51_15. Rhea 19361, 19362; KEGG R02003; MetaNetX MNXR99634.
- Farnesyl diphosphate + 5 Isopentenyl diphosphate => All-trans-Octaprenyl diphosphate + 5 Diphosphate in the cytosol. Octaprenyl pyrophosphate synthase (EC 2.5.1.90), encoded by k141_51_15. Rhea 27798, 27799; KEGG R09248; MetaNetX MNXR102153.
- 1,4-Dihydroxy-2-naphthoate + All-trans-Octaprenyl diphosphate => 2-Demethylmenaquinone 8 + CO2 + H+ + Diphosphate in the cytosol. 1,4-dihydroxy-2-naphthoate octaprenyltransferase, encoded by k141_8_6. MetaNetX MNXR97406.
- 2-Demethylmenaquinone 8 + S-Adenosyl-L-methionine => S-Adenosyl-L-homocysteine + H+ + Menaquinone 8 in the cytosol. S-adenosylmethione:2-demethylmenaquinone methyltransferase, no gene assigned. MetaNetX MNXR95823.
- L-Aspartate + Menaquinone 8 => H+ + Iminoaspartate + Menaquinol 8 in the cytosol. L-aspartate oxidase, encoded by k141_51_66. Rhea 29191, 29192; MetaNetX MNXR96092.
- Dihydroxyacetone phosphate + Iminoaspartate => 2 H2O + Phosphate + Quinolinate in the cytosol. Quinolinate synthase (EC 2.5.1.72), encoded by k141_51_67. Rhea 25888, 25889; KEGG R04292; MetaNetX MNXR103400.
- 2 H+ + 5-Phospho-alpha-D-ribose 1-diphosphate + Quinolinate => CO2 + Nicotinate D-ribonucleotide + Diphosphate in the cytosol. Nicotinate-nucleotide diphosphorylase (carboxylating) (EC 2.4.2.19), encoded by k141_51_65. Rhea 12733, 12734; KEGG R03348; MetaNetX MNXR101980.
- 1,4-Dihydroxy-2-naphthoate + H+ + All-trans-Octaprenyl diphosphate => 2-Demethylmenaquinol 8 + CO2 + Diphosphate in the cytosol. 1,4-dihydroxy-2-naphthoate octaprenyltransferase (EC 2.5.1.74), encoded by k141_8_6. Rhea 30099, 30100; MetaNetX MNXR97408.
- Farnesyl diphosphate + 8 Isopentenyl diphosphate + H+ => 8 Diphosphate + Undecaprenyl diphosphate in the cytosol. Undecaprenyl diphosphate synthase (EC 2.5.1.31), encoded by k141_18_28. MetaNetX MNXR105043.
- 1-hydroxy-2-methyl-2-(E)-butenyl 4-diphosphate + H+ + NADH => H2O + Isopentenyl diphosphate + NAD+ in the cytosol. 1-hydroxy-2-methyl-2-(E)-butenyl 4-diphosphate reductase (ipdp) (EC 1.17.1.2), encoded by k141_37_35 or k141_51_89. MetaNetX MNXR100874.
- ATP + L-Cysteine + 1-deoxy-D-xylulose 5-phosphate + L-Tyrosine => 4-Hydroxy-benzyl alcohol + 4-Methyl-5-(2-phosphoethyl)-thiazole + L-Alanine + AMP + CO2 + H2O + H+ + Diphosphate in the cytosol. Thiazole phosphate synthesis, encoded by k141_37_96 or k141_37_97 or k141_51_64 or (k141_37_96 and k141_37_97) or (k141_37_96 and k141_51_64) or (k141_37_97 and k141_51_64) or (k141_37_96 and k141_37_97 and k141_51_64). MetaNetX MNXR104858.
- 2-Methyl-4-amino-5-hydroxymethylpyrimidine diphosphate + 4-Methyl-5-(2-phosphoethyl)-thiazole + H+ => Diphosphate + Thiamin monophosphate in the cytosol. Thiamine-phosphate diphosphorylase (EC 2.5.1.3), encoded by k141_18_14 or k141_18_16. Rhea 22328, 22329; KEGG R03223; MetaNetX MNXR104908.
- ATP + Thiamin monophosphate => ADP + Thiamine diphosphate in the cytosol. Thiamine-phosphate kinase (EC 2.7.4.16), no gene assigned. Rhea 15913, 15914; KEGG R00617; MetaNetX MNXR104907.
- H2O + Thiamine diphosphate => H+ + Phosphate + Thiamin monophosphate in the cytosol. Thiamin pyrophosphatase (EC 3.6.1.-, 3.6.1.15), encoded by k141_17_38. Rhea 27998, 27999; KEGG R00615; MetaNetX MNXR104756.
- L-Alanine + Pyridoxal 5'-phosphate => Pyridoxamine 5'-phosphate + Pyruvate in the cytosol. Alanine transaminase, encoded by k141_37_75. Rhea 30023, 30024; MetaNetX MNXR95699.
- H2O + Pyridoxamine 5'-phosphate => Phosphate + Pyridoxamine in the cytosol. Hypothetical enyme (EC 3.1.3.74), no gene assigned. Rhea 25135, 25136; KEGG R02494; MetaNetX MNXR100763.
- ATP + Pyridoxamine => ADP + H+ + Pyridoxamine 5'-phosphate in the cytosol. Pyridoxamine kinase (EC 2.7.1.35), encoded by k141_46_31. Rhea 25104, 25105; KEGG R02493; MetaNetX MNXR103357.
- ATP + L-Glutamate + TRNA (Glu) => AMP + L-Glutamyl-tRNA(Glu) + Diphosphate in the cytosol. Glutamyl-tRNA synthetase (EC 6.1.1.17, 6.1.1.24), encoded by k141_32_72. KEGG R05578; MetaNetX MNXR100295.
- L-Glutamyl-tRNA(Glu) + H+ + NADPH => L-Glutamate 1-semialdehyde + NADP+ + TRNA (Glu) in the cytosol. Glutamyl-tRNA reductase (EC 1.2.1.70), no gene assigned. KEGG R04109; MetaNetX MNXR100294.
- L-Glutamate 1-semialdehyde <=> 5-Amino-4-oxopentanoate in the cytosol. Glutamate-1-semialdehyde aminotransferase (EC 5.4.3.8), encoded by k141_14_75. Rhea 14265, 14266; KEGG R02272; MetaNetX MNXR99850.
- L-Glutamate 1-semialdehyde + H2O + NADP+ => L-Glutamate + 2 H+ + NADPH in the cytosol. GSEALD, no gene assigned.
- L-Glutamate + 2-Oxo-3-hydroxy-4-phosphobutanoate <=> 2-Oxoglutarate + O-Phospho-4-hydroxy-L-threonine in the cytosol. O-Phospho-4-hydroxy-L-threonine:2-oxoglutarate aminotransferase (EC 2.6.1.52), no gene assigned. Rhea 16573, 16574; KEGG R05085; MetaNetX MNXR102169.
- H2O + O-Phospho-4-hydroxy-L-threonine => 4-Hydroxy-L-threonine + Phosphate in the cytosol. 4-Hydroxy-L-threonine synthase (EC 4.2.3.1), encoded by k141_37_76. Rhea 30659, 30660; KEGG R05086; MetaNetX MNXR95024.
- 4-Hydroxy-L-threonine + ATP => ADP + H+ + O-Phospho-4-hydroxy-L-threonine in the cytosol. 4-Hydroxy-L-threonine kinase (EC 2.7.1), no gene assigned. Rhea 28787, 28788; MetaNetX MNXR95023.
- Glyceraldehyde 3-phosphate + L-Glutamine + D-Ribulose 5-phosphate <=> L-Glutamate + 3 H2O + H+ + Phosphate + Pyridoxal 5'-phosphate in the cytosol. Pyridoxal 5-phosphate synthase (EC 4.3.3.6), encoded by k141_37_186 or (k141_37_185 and k141_37_186). KEGG R07456; MetaNetX MNXR103369.
- D-Alanine + Pyridoxal 5'-phosphate => Pyridoxamine 5'-phosphate + Pyruvate in the cytosol. D-alanine transaminase, encoded by k141_37_75. Rhea 28562, 28563; KEGG R01147; MetaNetX MNXR95697.
- H2O + Pyridoxal 5'-phosphate => Phosphate + Pyridoxal in the cytosol. Pyridoxal 5-phosphate phosphatase (EC 3.1.3.74), encoded by k141_3_21. Rhea 20533, 20534; KEGG R00173; MetaNetX MNXR103368.
- 5-amino-1-(5-phospho-D-ribosyl)imidazole + H2O + NAD+ => 4-Amino-2-methyl-5-phosphomethylpyrimidine + 2 Formate + 3 H+ + NADH in the cytosol. 4-amino-2-methyl-5-phosphomethylpyrimidine synthetase, encoded by k141_18_14. MetaNetX MNXR142626.
- 4-Amino-2-methyl-5-phosphomethylpyrimidine + ATP => 2-Methyl-4-amino-5-hydroxymethylpyrimidine diphosphate + ADP in the cytosol. Phosphomethylpyrimidine kinase (EC 2.7.4.7), encoded by k141_18_16 or k141_46_31. MetaNetX MNXR143305.
- L-Aspartate + Ubiquinone-8 => H+ + Iminoaspartate + Ubiquinol-8 in the cytosol. L-aspartate oxidase, encoded by k141_51_66. Rhea 28683, 28684; MetaNetX MNXR96091.
- L-Aspartate + Fumarate => H+ + Iminoaspartate + Succinate in the cytosol. L-aspartate oxidase (EC 1.5.99), encoded by k141_51_66. Rhea 30043, 30044; MetaNetX MNXR96093.
- L-Aspartate + O2 => Hydrogen peroxide + H+ + Iminoaspartate in the cytosol. L-aspartate oxidase (EC 1.4.3.16), encoded by k141_51_66. Rhea 25876, 25877; KEGG R00481; MetaNetX MNXR96094.
- ATP + 1-deoxy-D-xylulose => ADP + 1-deoxy-D-xylulose 5-phosphate + H+ in the cytosol. 1-Deoxy-D-xylulose kinase (EC 2.7.1), encoded by k141_8_62. Rhea 27990, 27991; MetaNetX MNXR97832.
- Reduced ferredoxin + H+ + NADP+ => Oxidized ferredoxin + NADPH in the cytosol. R01195, encoded by k141_32_3.
- ATP + GDP => AMP + H+ + Guanosine 3',5'-bis(diphosphate) in the cytosol. GDP diphosphokinase (EC 2.7.6.5), encoded by k141_51_2 or k141_51_36. Rhea 28098, 28099; MetaNetX MNXR100088.
- H2O + Guanosine 3',5'-bis(diphosphate) => GDP + Diphosphate in the cytosol. Guanosine-3',5'-bis(diphosphate) 3'-diphosphatase (EC 3.1.7.2), encoded by k141_51_2 or k141_51_36. Rhea 14253, 14254; KEGG R00336; MetaNetX MNXR103109.
- Oxidized glutathione + H+ + NADPH <=> 2 Reduced glutathione + NADP+ in the cytosol. Glutathione oxidoreductase (EC 1.8.1.7), no gene assigned. Rhea 11740, 11741; KEGG R00115; MetaNetX MNXR100098.
- Reduced glutathione + H2O => Cys Gly + L-Glutamate in the periplasm. Glutathione hydralase (periplasmic) (EC 3.4.19.13), no gene assigned. Rhea 28807, 28808; KEGG R00494; MetaNetX MNXR100136.
- GTP + H2O => 2-Amino-4-hydroxy-6-(erythro-1,2,3-trihydroxypropyl)dihydropteridine triphosphate + Formate + H+ in the cytosol. GTP cyclohydrolase I (EC 3.5.4.16), encoded by k141_8_36. Rhea 17473, 17474; KEGG R00424; MetaNetX MNXR100453.
- 2-Amino-4-hydroxy-6-(erythro-1,2,3-trihydroxypropyl)dihydropteridine triphosphate + H2O => Dihydroneopterin monophosphate + H+ + Diphosphate in the cytosol. Dihydroneopterin triphosphate pyrophosphatase (EC 3.6.1.67), encoded by k141_14_129 or k141_14_17 or k141_34_89 or k141_37_196. Rhea 25302, 25303; KEGG R04638; MetaNetX MNXR97680.
- Dihydroneopterin monophosphate + H2O => Dihydroneopterin + Phosphate in the cytosol. Dihydroneopterin monophosphate dephosphorylase (EC 3.6.1.-), encoded by k141_14_129 or k141_32_25 or k141_34_89 or k141_37_196. Rhea 25306, 25307; KEGG R04621; MetaNetX MNXR126238.
- Dihydroneopterin <=> 6-hydroxymethyl dihydropterin + Glycolaldehyde in the cytosol. Dihydroneopterin aldolase reversible (EC 4.1.2.25), encoded by k141_8_38. Rhea 10540, 10541; KEGG R03504; MetaNetX MNXR125603.
- 6-hydroxymethyl dihydropterin + ATP => 6-hydroxymethyl-dihydropterin pyrophosphate + AMP + H+ in the cytosol. 6-hydroxymethyl-dihydropterin pyrophosphokinase (EC 2.7.6.3), encoded by k141_8_37. Rhea 11412, 11413; KEGG R03503; MetaNetX MNXR100694.
- ATP + GTP => AMP + Guanosine 3'-diphosphate 5'-triphosphate + H+ in the cytosol. GTP diphosphokinase (EC 2.7.6.5), encoded by k141_51_2 or k141_51_36. Rhea 22088, 22089; KEGG R00429; MetaNetX MNXR100457.
- Guanosine 3'-diphosphate 5'-triphosphate + H2O => GTP + Diphosphate in the cytosol. Guanosine 3'-diphosphate 5'-triphosphate 3'-diphosphatase (EC 3.1.7.2), encoded by k141_51_2. Rhea 33055, 33056; MetaNetX MNXR100094.
- Guanosine 3'-diphosphate 5'-triphosphate + H2O => H+ + Phosphate + Guanosine 3',5'-bis(diphosphate) in the cytosol. Guanosine-5'-triphosphate,3'-diphosphate diphosphatase (EC 3.6.1.11, 3.6.1.40), encoded by k141_37_62 or k141_7_9. Rhea 13073, 13074; KEGG R03409; MetaNetX MNXR100099.
- 4-Methyl-5-(2-hydroxyethyl)-thiazole + ATP => 4-Methyl-5-(2-phosphoethyl)-thiazole + ADP + H+ in the cytosol. Hydroxyethylthiazole kinase (EC 2.7.1.50), encoded by k141_18_13. Rhea 24212, 24213; KEGG R04448; MetaNetX MNXR100611.
- 4-Amino-5-hydroxymethyl-2-methylpyrimidine + ATP => 4-Amino-2-methyl-5-phosphomethylpyrimidine + ADP + H+ in the cytosol. Hydroxymethylpyrimidine kinase (ATP) (EC 2.7.1.49), encoded by k141_18_16. MetaNetX MNXR143164.
- Lipoyl-AMP => AMP + Lipoate (protein bound) in the cytosol. Lipoyl-adenylate protein ligase, encoded by k141_20_48. MetaNetX MNXR101080.
- ATP + L-Threonine => ADP + H+ + L-Threonine O-3-phosphate in the cytosol. L threonine kinase (EC 2.7.1.177), encoded by k141_14_37 or k141_22_11. Rhea 33707, 33708; KEGG R06531; MetaNetX MNXR101251.
- H2O + NAD+ => AMP + 2 H+ + NMN in the cytosol. NAD diphosphatase (EC 3.6.1.22, 3.6.1.9), encoded by k141_18_77 or k141_20_53. Rhea 11800, 11801; KEGG R00103; MetaNetX MNXR101861.
- ATP + H+ + NMN => NAD+ + Diphosphate in the cytosol. Nicotinamide-nucleotide adenylyltransferase (EC 2.7.7.1, 2.7.7.18), encoded by k141_37_72. Rhea 21360, 21361; KEGG R00137; MetaNetX MNXR95841.
- ATP + NAD+ => ADP + H+ + NADP+ in the cytosol. NAD kinase (EC 2.7.1.23), encoded by k141_37_84. Rhea 18629, 18630; KEGG R00104; MetaNetX MNXR101882.
- ATP + Deamino-NAD+ + Ammonium => AMP + H+ + NAD+ + Diphosphate in the cytosol. NAD synthase (nh3) (EC 6.3.1.5, 6.3.5.1), encoded by k141_46_11. Rhea 21188, 21189; KEGG R00189; MetaNetX MNXR101897.
- ATP + H2O + Nicotinate + 5-Phospho-alpha-D-ribose 1-diphosphate => ADP + Nicotinate D-ribonucleotide + Phosphate + Diphosphate in the cytosol. Nicotinic acid mononucleotide pyrophosphorylase (EC 6.3.4.21), encoded by k141_17_40. Rhea 36163, 36164; KEGG R01724; MetaNetX MNXR101909.
- O-Succinylbenzoyl-CoA => CoA + 1,4-Dihydroxy-2-naphthoate in the cytosol. Naphthoate synthase (EC 4.1.3.36), no gene assigned. Rhea 15525, 15526; KEGG R04150; MetaNetX MNXR102012.
- Dihydroxyacetone phosphate + L-Glutamine + D-Ribulose 5-phosphate => L-Glutamate + 3 H2O + H+ + Phosphate + Pyridoxal 5'-phosphate in the cytosol. PDBL_3, encoded by k141_37_185 and k141_37_186.
- Dihydroxyacetone phosphate + L-Glutamine + Alpha-D-Ribose 5-phosphate => L-Glutamate + 3 H2O + H+ + Phosphate + Pyridoxal 5'-phosphate in the cytosol. PDBL_4, encoded by k141_37_185 and k141_37_186.
- N-((R)-4-Phosphopantothenoyl)-L-cysteine + H+ => CO2 + Pantetheine 4'-phosphate in the cytosol. Phosphopantothenoylcysteine decarboxylase (EC 4.1.1.36), no gene assigned. Rhea 16793, 16794; KEGG R03269; MetaNetX MNXR103098.
- ATP + H+ + Pantetheine 4'-phosphate => Dephospho-CoA + Diphosphate in the cytosol. Pantetheine-phosphate adenylyltransferase (EC 2.7.7.3), encoded by k141_17_45 or k141_37_34. Rhea 19801, 19802; KEGG R03035; MetaNetX MNXR95892.
- ATP + Dephospho-CoA => ADP + CoA + H+ in the cytosol. Dephospho-CoA kinase (EC 2.7.1.24), encoded by k141_37_34. Rhea 18245, 18246; KEGG R00130; MetaNetX MNXR97762.
- ATP + Riboflavin C17H20N4O6 => ADP + FMN C17H19N4O9P + H+ in the cytosol. Riboflavin kinase (EC 2.7.1.26), encoded by k141_25_20. Rhea 14357, 14358; KEGG R00549; MetaNetX MNXR103429.
- ATP + FMN C17H19N4O9P + H+ => FAD + Diphosphate in the cytosol. FMN adenylyltransferase (EC 2.7.7.2), encoded by k141_25_20. Rhea 17237, 17238; KEGG R00161; MetaNetX MNXR95501.
- FMN C17H19N4O9P + H+ + NADH => Reduced FMN + NAD+ in the cytosol. FMN reductase (EC 1.5.1.-, 1.5.1.36, 1.5.1.39, 1.5.1.41, 1.5.1.42), no gene assigned. Rhea 21620, 21621; KEGG R05705; MetaNetX MNXR99607.
- Reduced FMN + NADH + O2 <=> H+ + Barbiturate + 5,6-Dimethylbenzimidazole + D-Erythrose 4-phosphate + H2O + NAD+ in the cytosol. MNXR18583, no gene assigned.
- D-Erythrose 4-phosphate + H2O + NAD+ <=> 4-Phospho-D-erythronate + 2 H+ + NADH in the cytosol. Erythrose 4-phosphate dehydrogenase (EC 1.2.1.72), encoded by k141_51_87. Rhea 12056, 12057; KEGG R01825; MetaNetX MNXR97842.
- 4-Phospho-D-erythronate + NAD+ <=> H+ + NADH + 2-Oxo-3-hydroxy-4-phosphobutanoate in the cytosol. Erythronate 4-phosphate (4per) dehydrogenase (EC 1.1.1.290), encoded by k141_51_139. Rhea 18829, 18830; KEGG R04210; MetaNetX MNXR102495.
- S-Adenosyl-L-methionine + NADPH + L-Tyrosine => P-Cresol + 5'-Deoxyadenosine + Dehydroglycine + H+ + L-Methionine + NADP+ in the cytosol. Tyrosine lyase (EC 4.1.99.19), encoded by k141_37_97. Rhea 26361, 26362; MetaNetX MNXR104993.
- 5'-Deoxyadenosine + H2O => 5'-deoxyribose + Adenine in the cytosol. 5'-deoxyadenosine nuclosidase, encoded by k141_34_250. Rhea 29859, 29860; MetaNetX MNXR95069.
- 3-Methyl-2-oxobutanoate + H2O + 5,10-Methylenetetrahydrofolate => 2-Dehydropantoate + 5,6,7,8-Tetrahydrofolate in the cytosol. 3-methyl-2-oxobutanoate hydroxymethyltransferase (EC 2.1.2.11), no gene assigned. Rhea 11824, 11825; KEGG R01226; MetaNetX MNXR101702.
- 2-Dehydropantoate + H+ + NADPH => NADP+ + (R)-Pantoate in the cytosol. 2-dehydropantoate 2-reductase (EC 1.1.1.169), encoded by k141_32_19 or k141_32_20. Rhea 16233, 16234; KEGG R02472; MetaNetX MNXR97779.
- Beta-Alanine + ATP + (R)-Pantoate => AMP + H+ + (R)-Pantothenate + Diphosphate in the cytosol. Pantothenate synthase (EC 6.3.2.1), encoded by k141_29_102. Rhea 10912, 10913; KEGG R02473; MetaNetX MNXR102345.
- ATP + (R)-Pantothenate => D-4'-Phosphopantothenate + ADP + H+ in the cytosol. Pantothenate kinase (EC 2.7.1.33), encoded by k141_37_205. Rhea 16373, 16374; KEGG R03018; MetaNetX MNXR103050.
- H2O + Pyridoxine 5'-phosphate => Phosphate + Pyridoxine in the cytosol. Pyridoxine 5-phosphate phosphatase (EC 3.1.3.74), encoded by k141_3_21. Rhea 25112, 25113; KEGG R01911; MetaNetX MNXR102440.
- ATP + Pyridoxine => ADP + H+ + Pyridoxine 5'-phosphate in the cytosol. Pyridoxine kinase (EC 2.7.1.35), encoded by k141_46_31. Rhea 25108, 25109; KEGG R01909; MetaNetX MNXR103362.

Genes: k141_37_76, k141_34_250, k141_14_38, k141_29_53, k141_37_75, k141_18_14, k141_51_66, k141_14_107, k141_8_17, k141_8_19, k141_8_37, k141_51_97, k141_8_6, k141_8_38, k141_51_15, k141_37_35, k141_51_89, k141_14_129, k141_32_25, k141_34_89, k141_37_196, k141_14_17, k141_37_34, k141_32_19, k141_32_20, k141_18_32, k141_37_173, k141_8_62, k141_51_87, k141_25_20, k141_32_3, k141_14_75, k141_51_2, k141_51_36, k141_32_72, k141_18_28, k141_8_36, k141_37_62, k141_7_9, k141_18_13, k141_18_16, k141_20_48, k141_14_37, k141_22_11, k141_18_31, k141_37_41, k141_34_244, k141_18_77, k141_20_53, k141_37_84, k141_46_11, k141_17_40, k141_37_72, k141_51_65, k141_29_102, k141_37_185, k141_37_186, k141_3_21, k141_51_139, k141_46_31, k141_37_205, k141_17_45, k141_51_67, k141_17_38, k141_37_96, k141_37_97, k141_51_64

Subsystem: Cofactor and Prosthetic Group Biosynthesis